One subsystem of 25571 (SBRG/Pseudomonas_putida_GEMs), a genome-scale metabolic model of an organism or community that the file does not name: 36 reactions and 26 genes.
The model file names no subsystems; reactions are grouped by the subsystem or pathway that their identifiers have in BiGG, VMH, KEGG or MetaCyc, so a group may be only a fragment of its pathway.

reaction | equation | compartment | EC | gene rule | PMID
L Aspartate 3 hydroxylase | 2-Oxoglutarate + L-Aspartate + O2 => Erythro 3 HydroxyL aspartate + CO2 + Succinate | cytosol | - | PP_4222 | -
ferribactin synthase P putida specific | L-2,4-Diaminobutanoate + Erythro 3 HydroxyL aspartate + L-Aspartate + Glycine + N5 hydroxyL ornithine + Ornithine + L-Serine => Ferribactin Pputida KT2440 specific + 6 H2O | cytosol | - | PP_4219 and PP_4243 and PP_4221 and PP_4220 | -
carboxymycobactin transport via ABC system periplasm | ATP [cytosol] + Iron(III) chelated carboxymycobactin T (R=8 carbon, final carbon is carboxyl group) [compartment p] + H2O [cytosol] => ADP [cytosol] + Iron(III) chelated carboxymycobactin T (R=8 carbon, final carbon is carboxyl group) [cytosol] + H+ [cytosol] + Phosphate [cytosol] | several | - | PP_2417 and PP_2416 and PP_2418 | -
carboxymycobactin reductase fadh | FADH2 + 2 Iron(III) chelated carboxymycobactin T (R=8 carbon, final carbon is carboxyl group) => 2 Carboxymycobactin T (R=8 carbon, final carbon is carboxyl group) + FAD + 2 Fe2+ + 2 H+ | cytosol | - | - | -
carboxymycobactin secretion to periplasm | Carboxymycobactin T (R=8 carbon, final carbon is carboxyl group) [cytosol] + H+ [compartment p] => Carboxymycobactin T (R=8 carbon, final carbon is carboxyl group) [compartment p] + H+ [cytosol] | several | - | - | -
carboxymycobactin secretion to extracellular | Carboxymycobactin T (R=8 carbon, final carbon is carboxyl group) [compartment p] + H+ [compartment p] => Carboxymycobactin T (R=8 carbon, final carbon is carboxyl group) [extracellular space] + H+ [cytosol] | several | - | - | -
carboxymycobactin Fe loading reaction spontaneous | Carboxymycobactin T (R=8 carbon, final carbon is carboxyl group) + Iron (Fe3+) => Iron(III) chelated carboxymycobactin T (R=8 carbon, final carbon is carboxyl group) | extracellular space | - | PP_s0001 | -
carboxymycobactin reductase fmn | 2 Iron(III) chelated carboxymycobactin T (R=8 carbon, final carbon is carboxyl group) + Reduced FMN => 2 Carboxymycobactin T (R=8 carbon, final carbon is carboxyl group) + 2 Fe2+ + FMN + 2 H+ | cytosol | - | - | -
iron transport from ferric dicitrate via ABC system periplasm | ATP [cytosol] + Fe(III)dicitrate [compartment p] + H2O [cytosol] => ADP [cytosol] + Fe(III)dicitrate [cytosol] + H+ [cytosol] + Phosphate [cytosol] | several | - | PP_2417 and PP_2416 and PP_2418 | -
Ferric dicitrate chelation | 2 Citrate + Iron (Fe3+) <=> Fe(III)dicitrate | cytosol | - | PP_s0001 | -
Ferric dicitrate reductase frxr 42 | Ferredoxin (reduced form 4:2) + 2 Fe(III)dicitrate => 4 Citrate + Ferredoxin (oxidized form 4:2) + 2 Fe2+ | cytosol | - | PP_1638 | -
ferredoxin oxidoreductase | Ferredoxin (reduced form 4:2) + H+ + NADP+ <=> Ferredoxin (oxidized form 4:2) + NADPH | cytosol | - | (PP_1625 and PP_1638) or (PP_1625 and PP_4646) | -
ferredoxin oxidoreductase | Ferredoxin (reduced form 4:2) + H+ + NAD+ <=> Ferredoxin (oxidized form 4:2) + NADH | cytosol | - | PP_1625 and PP_4646 | -
Ferric dicitrate reductase frxr 22 | Ferredoxin oxided form 2Fe 2S + Fe(III)dicitrate => 2 Citrate + Ferredoxin oxided form 2Fe 2S + Fe2+ | cytosol | - | PP_0847 and PP_4646 | -
ferredoxin oxidoreductase | 2 Ferredoxin oxided form 2Fe 2S + H+ + NADP+ <=> 2 Ferredoxin oxided form 2Fe 2S + NADPH | cytosol | - | PP_0847 and PP_4646 | -
ferredoxin oxidoreductase | 2 Ferredoxin oxided form 2Fe 2S + H+ + NAD+ <=> 2 Ferredoxin oxided form 2Fe 2S + NADH | cytosol | - | PP_0847 and PP_4646 | -
Ferric dicitrate reductase fmn | 2 Fe(III)dicitrate + Reduced FMN => 4 Citrate + 2 Fe2+ + FMN + 2 H+ | cytosol | - | PP_1638 or PP_4646 | -
Ferric dicitrate reductase flxr | Fe(III)dicitrate + Flavodoxin reduced => 2 Citrate + Fe2+ + Flavodoxin semi oxidized | cytosol | - | PP_1638 and PP_4628 | -
flavodoxin reductase NADPH | 2 Flavodoxin semi oxidized + NADPH => 2 Flavodoxin reduced + H+ + NADP+ | cytosol | - | PP_1638 and PP_4628 | -
mycobactin transport via ABC system periplasm | ATP [cytosol] + Iron III chelated mycobactin T [compartment p] + H2O [cytosol] => ADP [cytosol] + Iron III chelated mycobactin T [cytosol] + H+ [cytosol] + Phosphate [cytosol] | several | - | PP_2417 and PP_2416 and PP_2418 | -
mycobactin reductase fadh | FADH2 + 2 Iron III chelated mycobactin T => FAD + 2 Fe2+ + 2 H+ + 2 Mycobactin T | cytosol | - | - | -
mycobactin secretion to periplasm | H+ [compartment p] + Mycobactin T [cytosol] => H+ [cytosol] + Mycobactin T [compartment p] | several | - | - | -
mycobactin secretion to extracellular | H+ [compartment p] + Mycobactin T [compartment p] => H+ [cytosol] + Mycobactin T [extracellular space] | several | - | - | -
mycobactin Fe loading reaction spontaneous | Iron (Fe3+) + Mycobactin T => Iron III chelated mycobactin T | extracellular space | - | PP_s0001 | -
mycobactin reductase fmn | 2 Iron III chelated mycobactin T + Reduced FMN => 2 Fe2+ + FMN + 2 H+ + 2 Mycobactin T | cytosol | - | - | -
L ornithine 5 monooxygenase | NADH + O2 + Ornithine => H2O + N5 hydroxyL ornithine + NAD+ | cytosol | - | pvdA [PP_3796] | -
Pyoverdine maduration I | Ferribactin Pputida KT2440 specific => Pyoverdine precursor I | compartment p | - | PP_4214 and PP_4215 and PP_4212 | -
Pyoverdine maduration 2 | Pyoverdine precursor I => Pyoverdine P putida specific | compartment p | - | PP_4213 | -
Ferrypyoverdine dissociation reduction Pputida specific | 2 Ferrypyoverdine P putida KT2440 specific + Reduced pyrroloquinoline-quinone <=> 2 Fe2+ + 2 H+ + Pyrroloquinoline-quinone + 2 Pyoverdine P putida specific | compartment p | - | - | -
Ferrypyoverdine dissociation reduction | Ferrypyoverdine <=> Fe2+ + Pyoverdine | compartment p | - | - | -
Pyoverdine export system | ATP [cytosol] + H2O [cytosol] + Pyoverdine [compartment p] => ADP [cytosol] + H+ [cytosol] + Phosphate [cytosol] + Pyoverdine [extracellular space] | several | - | PP_4211 and PP_4209 and PP_4210 | -
Ferripyoverdine complex formation | Iron (Fe3+) + Pyoverdine <=> Ferrypyoverdine | extracellular space | - | PP_s0001 | -
Ferrypioverdine no specific Ton dependent transport | Ferrypyoverdine [extracellular space] + H+ [compartment p] => Ferrypyoverdine [compartment p] + H+ [cytosol] | several | - | PP_0669 and PP_5306 and PP_5307 and PP_5308 | -
Pyoverdine export system | ATP [cytosol] + H2O [cytosol] + Pyoverdine P putida specific [compartment p] => ADP [cytosol] + H+ [cytosol] + Phosphate [cytosol] + Pyoverdine P putida specific [extracellular space] | several | - | PP_4211 and PP_4209 and PP_4210 | -
Ferripyoverdine complex formation P putida KT2440 specific | Iron (Fe3+) + Pyoverdine P putida specific <=> Ferrypyoverdine P putida KT2440 specific | extracellular space | - | PP_s0001 | -
Ferrypioverdine Pputida specific Ton dependent transport | Ferrypyoverdine P putida KT2440 specific [extracellular space] + H+ [compartment p] => Ferrypyoverdine P putida KT2440 specific [compartment p] + H+ [cytosol] | several | - | PP_0669 and PP_5306 and PP_5307 and PP_5308 | -

Genes: PP_4222, PP_2417, PP_2416, PP_2418, PP_s0001, PP_4219, PP_4243, PP_4221, PP_4220, PP_1638, PP_0847, PP_4646, PP_4628, PP_0669, PP_5306, PP_5307, PP_5308, PP_1625, pvdA, PP_4211, PP_4209, PP_4210, PP_4214, PP_4215, PP_4212, PP_4213

Subsystem: Iron uptake and metabolism